Reactions with no subsystem in Komagataella pastoris
Subsystem of Pichia pastoris GEM model (Ampholyt/ppa-yli-comparison), a genome-scale metabolic model of Komagataella pastoris. It holds 20 reactions.

- Acetyl-CoA + Ethanol <-> CoA + ethylacetate in the cytosol. Acetyl-CoA:alcohol O-acetyltransferase, no gene assigned.
- Acetyl-CoA + 2-methyl-1-butanol <-> CoA + 2-methylbutyl acetate in the cytosol. Alcohol Acetyltransferase (2-methylbutanol), no gene assigned.
- Acetyl-CoA + 2-Phenylethanol <-> CoA + Phenethyl acetate in the cytosol. Alcohol Acetyltransferase (Phenylethanol alcohol), no gene assigned.
- Acetyl-CoA + Isoamyl alcohol <-> CoA + Isoamyl acetate in the cytosol. Isoamyl acetate-hydrolyzing esterase, no gene assigned.
- Acetyl-CoA + Isobutyl alcohol <-> CoA + isobutyl acetate in the cytosol. Isobutyl acetate-hydrolyzing esterase, no gene assigned.
- H2O + Pectin <-> D-Galacturonate in the extracellular space. Pectin hydrolase, no gene assigned.
- H2O2 + Reduced thioredoxin <-> 2 H2O + Oxidized thioredoxin in the cytosol. hydrogen peroxide reductase (thioredoxin) (EC 1.11.1.15, 1.11.1.16), no gene assigned.
- S-Adenosyl-L-methionine + trans-Aconitate <-> S-Adenosyl-L-homocysteine + E-3-carboxyl-2-pentenedioate 5-methyl ester in the cytosol. trans-aconitate 3-methyltransferase, no gene assigned.
- H2O + 2-Deoxy-D-glucose 6-phosphate <-> Phosphate + 2-Deoxy-D-glucose in the cytosol. 2-deoxyglucose-6-phosphatase (EC 3.1.3.68), no gene assigned.
- H2O2 + Reduced thioredoxin <-> 2 H2O + Oxidized thioredoxin in the mitochondria. hydrogen peroxide reductase (thioredoxin), mitochondrial (EC 1.11.1.15, 1.11.1.16), no gene assigned.
- Reduced thioredoxin + H2O2 <-> 2 H2O + Oxidized thioredoxin in the nucleus. Thioredoxin, nuclear, irreversible (EC 1.11.1.15, 1.11.1.16), no gene assigned.
- H2O2 + Reduced thioredoxin <-> 2 H2O + Oxidized thioredoxin in the peroxisome. hydrogen peroxide reductase (thioredoxin), peroxisomal (EC 1.11.1.15, 1.11.1.16), no gene assigned.
- Ubiquinone-6 + Reduced electron-transferring flavoprotein <-> Ubiquinol-6 + Electron-transferring flavoprotein in the mitochondria. Electron transfer flavoprotein-ubiquinone oxidoreductase, no gene assigned.
- 4 H+ + Oxygen + 4 Fe2+ <-> 2 H2O + 4 Fe3+ in the cytosol. L-ascorbate:oxygen oxidoreductase (EC 1.16.3.1), no gene assigned.
- H+ + 2 Reduced ferredoxin + NADP <-> 2 Oxidized ferredoxin + NADPH in the cytosol. frdo (EC 1.18.1.2), no gene assigned.
- 2 Oxygen + NADH + 2 Nitric oxide <-> H+ + NAD+ + 2 Nitrate in the cytosol. nitric oxide dioxygenase (EC 1.14.12.17), no gene assigned.
- H2O + NAD+ + Hypotaurine <-> H+ + NADH + Taurine in the cytosol. hypotaurine:NAD+ oxidoreductase, no gene assigned.
- NAD+ + 3-Oxo-5alpha-steroid <-> H+ + NADH + 3-Oxo-delta4-steroid in the cytosol. 3-Oxo-5alpha-steroid:(acceptor) delta4-oxidoreductase, no gene assigned.
- H2O + 4-Nitrophenyl phosphate <-> H+ + Phosphate + 4-Nitrophenol in the cytosol. 4-Nitrophenyl phosphate phosphohydrolase, no gene assigned.
- H+ + Sulfite + Mercaptopyruvate <-> Pyruvate + Thiosulfate in the cytosol. 3-Mercaptopyruvate:cyanide sulfurtransferase, no gene assigned.